Lactobacillus parafarraginis DSM 18390 = JCM 14109 (Tjmoutinho/Lactobacillus): Phenylalanine, tyrosine and tryptophan biosynthesis
Organism: Lentilactobacillus parafarraginis DSM 18390 = JCM 14109
12 reactions and 15 genes.
The model file names no subsystems; reactions are grouped by the subsystem or pathway that their identifiers have in BiGG, VMH, KEGG or MetaCyc, so a group may be only a fragment of its pathway.

reaction | equation | compartment | EC | gene rule | PMID
Shikimate:NADP+ 3-oxidoreductase | NADP + Shikimate <=> NADPH + H+ + 3-Dehydroshikimate | cytosol | 1.1.1.25, 1.1.1.282 | 1423786_._3_._peg_._1992 or 1423786_._3_._peg_._2419 | -
5-O-(1-Carboxyvinyl)-3-phosphoshikimate phosphate-lyase (chorismate-forming) | 5-O--1-Carboxyvinyl-3-phosphoshikimate => Phosphate + Chorismate | cytosol | 4.2.3.5 | 1423786_._3_._peg_._1996 or 1423786_._3_._peg_._1997 | -
Chorismate pyruvate-lyase (amino-accepting) | L-Glutamine + Chorismate => Pyruvate + L-Glutamate + H+ + Anthranilate | cytosol | 4.1.3.27 | 1423786_._3_._peg_._737 | -
N-(5-Phospho-D-ribosyl)anthranilate:pyrophosphate phosphoribosyl-transferase | Anthranilate + PRPP => PPi + H+ + N-5-phosphoribosyl-anthranilate | cytosol | 2.4.2.18 | 1423786_._3_._peg_._2443 | -
N-(5-Phospho-beta-D-ribosyl)anthranilate ketol-isomerase | N-5-phosphoribosyl-anthranilate <=> 1-(2-carboxyphenylamino)-1-deoxyribulose 5-phosphate | cytosol | 5.3.1.24 | 1423786_._3_._peg_._2445 | -
1-(2-Carboxyphenylamino)-1-deoxy-D-ribulose-5-phosphate carboxy-lyase(cyclizing) | H+ + 1-(2-carboxyphenylamino)-1-deoxyribulose 5-phosphate => H2O + CO2 + Indoleglycerol phosphate | cytosol | 4.1.1.48 | 1423786_._3_._peg_._2444 | -
(1S,2R)-1-C-(indol-3-yl)glycerol 3-phosphate D-glyceraldehyde-3-phosphate-lyase | Indoleglycerol phosphate <=> Glyceraldehyde3-phosphate + indol | cytosol | 4.1.2.8, 4.2.1.20 | 1423786_._3_._peg_._2446 and 1423786_._3_._peg_._2447 | -
L-serine hydro-lyase (adding indole; L-tryptophan-forming) | L-Serine + indol => H2O + L-Tryptophan | cytosol | 4.2.1.122, 4.2.1.20 | 1423786_._3_._peg_._2446 and 1423786_._3_._peg_._2447 | -
chorismate pyruvate-lyase (amino-accepting; anthranilate-forming) | NH3 + Chorismate => H2O + Pyruvate + H+ + Anthranilate | cytosol | 4.1.3.27 | 1423786_._3_._peg_._737 | -
Phosphoenolpyruvate:D-erythrose-4-phosphate C-(1-carboxyvinyl)transferase (phosphate hydrolysing, 2-carboxy-2-oxoethyl-forming) | H2O + Phosphoenolpyruvate + D-Erythrose4-phosphate => Phosphate + DAHP | cytosol | 2.5.1.54, 4.1.2.15 | 1423786_._3_._peg_._735 | -
2-Dehydro-3-deoxy-D-arabino-heptonate 7-phosphate phosphate-lyase (cyclyzing) | DAHP => Phosphate + 5-Dehydroquinate | cytosol | 4.2.3.4 | 1423786_._3_._peg_._733 or 1423786_._3_._peg_._734 | -
3-Dehydroquinate hydro-lyase | 5-Dehydroquinate => H2O + 3-Dehydroshikimate | cytosol | 4.2.1.10 | 1423786_._3_._peg_._2004 or 1423786_._3_._peg_._2416 | -

Genes: 1423786_._3_._peg_._2446, 1423786_._3_._peg_._2447, 1423786_._3_._peg_._733, 1423786_._3_._peg_._734, 1423786_._3_._peg_._737, 1423786_._3_._peg_._1992, 1423786_._3_._peg_._2419, 1423786_._3_._peg_._1996, 1423786_._3_._peg_._1997, 1423786_._3_._peg_._2445, 1423786_._3_._peg_._2443, 1423786_._3_._peg_._2004, 1423786_._3_._peg_._2416, 1423786_._3_._peg_._735, 1423786_._3_._peg_._2444